A KEGG organism pathway
Organism: Sphingopyxis sp. EG6 (Prokaryotes > Bacteria > Alphaproteobacteria > Sphingopyxis)
Genes are placed on KEGG's reference pathway by orthology. The organism may not use every step.

Reactions:
  Succinate semialdehyde => Succinate. Succinate semialdehyde + NAD+ + H2O <=> Succinate + NADH + H+ (R00713, EC 1.2.1.16). Catalysed by succinate-semialdehyde dehydrogenase / glutarate-semialdehyde dehydrogenase: SPYCW_0353.
  Succinate semialdehyde => Succinate. Succinate semialdehyde + NADP+ + H2O <=> Succinate + NADPH + H+ (R00714, EC 1.2.1.16, 1.2.1.79). Catalysed by succinate-semialdehyde dehydrogenase / glutarate-semialdehyde dehydrogenase: SPYCW_0353.
  L-Glutamate <=> Ammonia + 2-Oxoglutarate. L-Glutamate + NAD+ + H2O <=> 2-Oxoglutarate + Ammonia + NADH + H+ (R00243, EC 1.4.1.2). Catalysed by glutamate dehydrogenase: SPYCW_0081.
  L-Glutamate <=> Ammonia + 2-Oxoglutarate. L-Glutamate + NADP+ + H2O <=> 2-Oxoglutarate + Ammonia + NADPH + H+ (R00248, EC 1.4.1.13, 1.4.1.4). Catalysed by glutamate dehydrogenase (NADP+): SPYCW_3446; glutamate synthase (NADPH) large chain: SPYCW_2422; glutamate synthase (NADPH) small chain: SPYCW_2420.
  L-Glutamine + 2-Oxoglutarate => L-Glutamate. 2 L-Glutamate + NADP+ <=> L-Glutamine + 2-Oxoglutarate + NADPH + H+ (R00114, EC 1.4.1.13). Catalysed by glutamate synthase (NADPH) large chain: SPYCW_2422; glutamate synthase (NADPH) small chain: SPYCW_2420.
  L-Glutamate => L-Glutamine. ATP + L-Glutamate + Ammonia <=> ADP + Orthophosphate + L-Glutamine (R00253, EC 6.3.1.2). Catalysed by glutamine synthetase: SPYCW_1906, SPYCW_1909, SPYCW_3073.
  L-Glutamine => Ammonia + L-Glutamate. L-Glutamine + H2O <=> L-Glutamate + Ammonia (R00256, EC 3.5.1.2, 6.3.5.5). Catalysed by glutaminase: glsA (SPYCW_3371); carbamoyl-phosphate synthase large subunit: carB (SPYCW_2469); carbamoyl-phosphate synthase small subunit: SPYCW_2471; phosphoribosylformylglycinamidine synthase subunit PurQ / glutaminase: purQ (SPYCW_0423).
  L-Glutamine => Carbamoyl phosphate. 2 ATP + L-Glutamine + HCO3- + H2O <=> 2 ADP + Orthophosphate + L-Glutamate + Carbamoyl phosphate (R00575, EC 6.3.5.5). Catalysed by carbamoyl-phosphate synthase large subunit: carB; carbamoyl-phosphate synthase small subunit: SPYCW_2471.
  L-Glutamine => D-Glucosamine 6-phosphate. L-Glutamine + D-Fructose 6-phosphate <=> L-Glutamate + D-Glucosamine 6-phosphate (R00768, EC 2.6.1.16). Catalysed by glutamine---fructose-6-phosphate transaminase (isomerizing): glmS (SPYCW_1257), SPYCW_2177.
  L-Glutamine => 5-Phosphoribosylamine. 5-Phosphoribosylamine + Diphosphate + L-Glutamate <=> L-Glutamine + 5-Phospho-alpha-D-ribose 1-diphosphate + H2O (R01072, EC 2.4.2.14). Catalysed by amidophosphoribosyltransferase: SPYCW_1617.
  (S)-1-Pyrroline-5-carboxylate <=> L-Glutamate. (S)-1-Pyrroline-5-carboxylate + NAD+ + 2 H2O <=> L-Glutamate + NADH + H+ (R00707, EC 1.2.1.88). Catalysed by RHH-type transcriptional regulator, proline utilization regulon repressor / proline dehydrogenase / delta 1-pyrroline-5-carboxylate dehydrogenase: SPYCW_3444.
  (S)-1-Pyrroline-5-carboxylate <=> L-Glutamate. (S)-1-Pyrroline-5-carboxylate + NADP+ + 2 H2O <=> L-Glutamate + NADPH + H+ (R00708, EC 1.2.1.88). Catalysed by RHH-type transcriptional regulator, proline utilization regulon repressor / proline dehydrogenase / delta 1-pyrroline-5-carboxylate dehydrogenase: SPYCW_3444.
  Pyruvate => L-Alanine. L-Alanine + NAD+ + H2O <=> Pyruvate + Ammonia + NADH + H+ (R00396, EC 1.4.1.1). Catalysed by alanine dehydrogenase: SPYCW_0318.
  L-Aspartate <=> Oxaloacetate. L-Aspartate + 2-Oxoglutarate <=> Oxaloacetate + L-Glutamate (R00355, EC 2.6.1.1). Catalysed by aspartate aminotransferase: SPYCW_2762.
  L-Aspartate => Oxaloacetate. L-Aspartate + H2O + Oxygen <=> Oxaloacetate + Ammonia + Hydrogen peroxide (R00357, EC 1.4.3.16). Catalysed by L-aspartate oxidase: SPYCW_2928.
  L-Asparagine => L-Aspartate. L-Asparagine + H2O <=> L-Aspartate + Ammonia (R00485, EC 3.5.1.1). Catalysed by L-asparaginase: SPYCW_2097.
  L-Aspartate <=> D-Aspartate (R00491, EC 5.1.1.13). Catalysed by aspartate racemase: SPYCW_1241.
  L-Aspartate <=> L-Asparagine. ATP + L-Aspartate + L-Glutamine + H2O <=> AMP + Diphosphate + L-Asparagine + L-Glutamate (R00578, EC 6.3.5.4). Catalysed by asparagine synthase (glutamine-hydrolysing): SPYCW_0213, SPYCW_2236.
  L-Aspartate => N6-(1,2-Dicarboxyethyl)-AMP. GTP + IMP + L-Aspartate <=> GDP + Orthophosphate + N6-(1,2-Dicarboxyethyl)-AMP (R01135, EC 6.3.4.4). Catalysed by adenylosuccinate synthase: SPYCW_0695.
  N6-(1,2-Dicarboxyethyl)-AMP => Fumarate. N6-(1,2-Dicarboxyethyl)-AMP <=> Fumarate + AMP (R01083, EC 4.3.2.2). Catalysed by adenylosuccinate lyase: SPYCW_1556.
  L-Aspartate => N-Carbamoyl-L-aspartate. Carbamoyl phosphate + L-Aspartate <=> Orthophosphate + N-Carbamoyl-L-aspartate (R01397, EC 2.1.3.2). Catalysed by aspartate carbamoyltransferase catalytic subunit: pyrB (SPYCW_1002).
  L-Aspartate => N-(L-Arginino)succinate. ATP + L-Citrulline + L-Aspartate <=> AMP + Diphosphate + N-(L-Arginino)succinate (R01954, EC 6.3.4.5). Catalysed by argininosuccinate synthase: argG (SPYCW_0674).
  N-(L-Arginino)succinate => Fumarate. N-(L-Arginino)succinate <=> Fumarate + L-Arginine (R01086, EC 4.3.2.1). Catalysed by argininosuccinate lyase: argH (SPYCW_2691).

Compounds on the reference map, across all species:
Ammonia; Pyruvate; L-Glutamate; 2-Oxoglutarate; Oxaloacetate; L-Alanine; Succinate; L-Aspartate; L-Glutamine; Fumarate; L-Asparagine; Citrate; Carbamoyl phosphate; Succinate semialdehyde; 4-Aminobutanoate; D-Glucosamine 6-phosphate; D-Aspartate; N-Carbamoyl-L-aspartate; 2-Oxoglutaramate; N-Acetyl-L-aspartate; 2-Oxosuccinamate; 5-Phosphoribosylamine; N-(L-Arginino)succinate; N6-(1,2-Dicarboxyethyl)-AMP; (S)-1-Pyrroline-5-carboxylate; N-Acetylaspartylglutamate; beta-Citryl-L-glutamate; N-Acetylaspartylglutamylglutamate

This pathway is Alanine, aspartate and glutamate metabolism - Sphingopyxis sp. EG6.
KEGG pathway speg00250
Class: Metabolism > Amino acid metabolism

Related pathways:
  Glycolysis / Gluconeogenesis; Citrate cycle (TCA cycle); Arginine biosynthesis; Purine metabolism; Pyrimidine metabolism; Glycine, serine and threonine metabolism; Monobactam biosynthesis; Lysine biosynthesis; Arginine and proline metabolism; Histidine metabolism; beta-Alanine metabolism; Cyanoamino acid metabolism; D-Amino acid metabolism; Glutathione metabolism; Amino sugar and nucleotide sugar metabolism; Pyruvate metabolism; Glyoxylate and dicarboxylate metabolism; Butanoate metabolism; C5-Branched dibasic acid metabolism; Nicotinate and nicotinamide metabolism; Pantothenate and CoA biosynthesis; Porphyrin metabolism; Nitrogen metabolism
